SRR9206235.asm1 (Gibbons-Lab/2021_microbiome_course_data): Propanoate metabolism
Organism: an organism or community that the file does not name
5 reactions and 5 genes.
The model file names no subsystems; reactions are grouped by the subsystem or pathway that their identifiers have in BiGG, VMH, KEGG or MetaCyc, so a group may be only a fragment of its pathway.

1. Acetyl-CoA synthase (propionate), EC 6.2.1.17
   ATP + CoA + Propionate (n-C3:0) → AMP + Propanoyl-CoA + Diphosphate  (cytosol)
   Genes: k141_19_55

2. PACPT_1
   CoA + Propionyladenylate ⇌ AMP + Propanoyl-CoA  (cytosol)
   Genes: k141_19_55

3. Propionyl-CoA carboxylase, EC 6.4.1.3
   ATP + Bicarbonate + Propanoyl-CoA → ADP + H+ + (S)-Methylmalonyl-CoA + Phosphate  (cytosol)
   Genes: k141_59_18 or k141_76_237 or k141_84_72 or (k141_76_237 and k141_84_71)

4. APAT_1
   ATP + Propionate (n-C3:0) ⇌ Propionyladenylate + Diphosphate  (cytosol)
   Genes: k141_19_55

5. (S)-Methylmalonate semialdehyde:NAD+ oxidoreductase (CoA-propanoylating), EC 1.2.1.27
   CoA + (S)-Methylmalonate semialdehyde + NAD+ → CO2 + NADH + Propanoyl-CoA  (cytosol)